One subsystem of 1042156.0 (lanl/friendlyNets), a genome-scale metabolic model of Clostridium sp. SY8519: 13 reactions and 9 genes.
The model file names no subsystems; reactions are grouped by the subsystem or pathway that their identifiers have in BiGG, VMH, KEGG or MetaCyc, so a group may be only a fragment of its pathway.

1. ATP:pantothenate 4'-phosphotransferase, EC 2.7.1.33
   ATP + PAN -> ADP + H+ + 4-phosphopantothenate  (cytosol)
   Genes: BAK46720.1

2. (R)-4'-Phosphopantothenate:L-cysteine ligase, EC 6.3.2.5
   CTP + 4-phosphopantothenate + L-Cysteine -> (R)-4'-Phosphopantothenoyl-L-cysteine + PPi + CMP + 2 H+  (cytosol)
   Genes: BAK48183.1

3. N-[(R)-4'-Phosphopantothenoyl]-L-cysteine carboxy-lyase, EC 4.1.1.36
   H+ + (R)-4'-Phosphopantothenoyl-L-cysteine -> CO2 + Phosphopantetheine  (cytosol)
   Genes: BAK48183.1

4. ATP:pantetheine-4'-phosphate adenylyltransferase, EC 2.7.7.3
   Phosphopantetheine + ATP -> PPi + Dephospho-CoA  (cytosol)
   Genes: BAK48253.1

5. ATP:dephospho-CoA 3'-phosphotransferase, EC 2.7.1.24
   Dephospho-CoA + ATP -> ADP + CoA + H+  (cytosol)
   Genes: BAK48022.1

6. (R)-4'-Phosphopantothenate:L-cysteine ligase, EC 6.3.2.5, 6.3.2.51
   ATP + L-Cysteine + 4-phosphopantothenate -> PPi + AMP + 2 H+ + (R)-4'-Phosphopantothenoyl-L-cysteine  (cytosol)
   Genes: BAK48183.1

7. ATP:pantothenate 4'-phosphotransferase, EC 2.7.1.33
   N-Pantothenoylcysteine + ATP -> ADP + H+ + (R)-4'-Phosphopantothenoyl-L-cysteine  (cytosol)
   Genes: BAK46720.1

8. (R)-Pantoate:NADP+ 2-oxidoreductase, EC 1.1.1.169
   Pantoate + NADP <-> 2-Dehydropantoate + NADPH + H+  (cytosol)
   Genes: BAK47029.1 or BAK47078.1

9. 5,10-Methylenetetrahydrofolate:3-methyl-2-oxobutanoate hydroxymethyltransferase, EC 2.1.2.11
   H2O + 3-Methyl-2-oxobutanoate + 5-10-Methylenetetrahydrofolate <-> Tetrahydrofolate + 2-Dehydropantoate  (cytosol)
   Genes: BAK48180.1

10. ATP:pantothenate 4'-phosphotransferase, EC 2.7.1.33, 2.7.1.34
   Pantetheine + ATP -> ADP + H+ + Phosphopantetheine  (cytosol)
   Genes: BAK46720.1

11. 2,3-Dihydroxy-3-methylbutanoate:NADP+ oxidoreductase (isomerizing), EC 1.1.1.86
   ALCTT + NADPH + H+ <-> NADP + 2,3-Dihydroxy-isovalerate  (cytosol)
   Genes: BAK48376.1

12. 2,3-Dihydroxy-3-methylbutanoate hydro-lyase, EC 4.2.1.9
   2,3-Dihydroxy-isovalerate -> 3-Methyl-2-oxobutanoate + H2O  (cytosol)
   Genes: BAK48153.1

13. CoA:apo-[acyl-carrier-protein] pantetheinephosphotransferase, EC 2.7.8.-, 2.7.8.7
   CoA + apo-ACP -> Adenosine 3-5-bisphosphate + ACP  (cytosol)

Subsystem: Pantothenate and CoA biosynthesis